A KEGG organism pathway
Organism: Streptomyces griseorubiginosus (Prokaryotes > Bacteria > Actinomycetota > Streptomyces)
Genes are placed on KEGG's reference pathway by orthology. The organism may not use every step.

Reaction sequence 1
(1) Pyruvate => (S)-2-Acetolactate. (S)-2-Acetolactate + CO2 <=> 2 Pyruvate (R00226, EC 2.2.1.6). Catalysed by acetolactate synthase I/II/III large subunit: ilvB1 (DWG14_02557), ilvB_1 (DWG14_02654), ilvB_2 (DWG14_05340); acetolactate synthase I/III small subunit: ilvH (DWG14_02556).
(2) (S)-2-Acetolactate <=> 3-Hydroxy-3-methyl-2-oxobutanoic acid (R05071, EC 1.1.1.86). Catalysed by ketol-acid reductoisomerase: ilvC (DWG14_02555), DWG14_03943.
(3) 3-Hydroxy-3-methyl-2-oxobutanoic acid => (R)-2,3-Dihydroxy-3-methylbutanoate. (R)-2,3-Dihydroxy-3-methylbutanoate + NADP+ <=> 3-Hydroxy-3-methyl-2-oxobutanoic acid + NADPH + H+ (R04440, EC 1.1.1.86). Catalysed by ketol-acid reductoisomerase: ilvC, DWG14_03943.
- Alternative to steps 2-3: (S)-2-Acetolactate => (R)-2,3-Dihydroxy-3-methylbutanoate. (R)-2,3-Dihydroxy-3-methylbutanoate + NADP+ <=> (S)-2-Acetolactate + NADPH + H+ (R04439, EC 1.1.1.86). Catalysed by ketol-acid reductoisomerase: ilvC, DWG14_03943.
(4) (R)-2,3-Dihydroxy-3-methylbutanoate => 3-Methyl-2-oxobutanoic acid. (R)-2,3-Dihydroxy-3-methylbutanoate <=> 3-Methyl-2-oxobutanoic acid + H2O (R04441, EC 4.2.1.9). Catalysed by dihydroxy-acid dehydratase: ilvD (DWG14_03730).
(5) 3-Methyl-2-oxobutanoic acid <=> L-Valine. L-Valine + 2-Oxoglutarate <=> 3-Methyl-2-oxobutanoic acid + L-Glutamate (R01214, EC 2.6.1.42). Catalysed by branched-chain amino acid aminotransferase: ilvE_1 (DWG14_02543), ilvE_2 (DWG14_06945).
(6) New starting compound: 2-Oxobutanoate => (S)-2-Aceto-2-hydroxybutanoate. Pyruvate + 2-Oxobutanoate <=> (S)-2-Aceto-2-hydroxybutanoate + CO2 (R08648, EC 2.2.1.6). Catalysed by acetolactate synthase I/II/III large subunit: ilvB1, ilvB_1, ilvB_2; acetolactate synthase I/III small subunit: ilvH.
(7) (S)-2-Aceto-2-hydroxybutanoate <=> (R)-3-Hydroxy-3-methyl-2-oxopentanoate (R05069, EC 1.1.1.86). Catalysed by ketol-acid reductoisomerase: ilvC, DWG14_03943.
(8) (R)-3-Hydroxy-3-methyl-2-oxopentanoate => (R)-2,3-Dihydroxy-3-methylpentanoate. (R)-2,3-Dihydroxy-3-methylpentanoate + NADP+ <=> (R)-3-Hydroxy-3-methyl-2-oxopentanoate + NADPH + H+ (R05068, EC 1.1.1.86). Catalysed by ketol-acid reductoisomerase: ilvC, DWG14_03943.
(9) (R)-2,3-Dihydroxy-3-methylpentanoate => (S)-3-Methyl-2-oxopentanoic acid. (R)-2,3-Dihydroxy-3-methylpentanoate <=> (S)-3-Methyl-2-oxopentanoic acid + H2O (R05070, EC 4.2.1.9). Catalysed by dihydroxy-acid dehydratase: ilvD.
(10) (S)-3-Methyl-2-oxopentanoic acid <=> L-Isoleucine. L-Isoleucine + 2-Oxoglutarate <=> (S)-3-Methyl-2-oxopentanoic acid + L-Glutamate (R02199, EC 2.6.1.42). Catalysed by branched-chain amino acid aminotransferase: ilvE_1, ilvE_2.

Reaction sequence 2
(1) Oxaloacetate + Acetyl-CoA => Citrate. Citrate + CoA <=> Acetyl-CoA + H2O + Oxaloacetate (R00351, EC 2.3.3.1). Catalysed by citrate synthase: citA_1 (DWG14_02203), citA_2 (DWG14_02204), citA_3 (DWG14_04737), gltA2 (DWG14_05384).
(2) Citrate => Isocitrate. Citrate <=> cis-Aconitate + H2O (R01325, EC 4.2.1.3). Catalysed by aconitate hydratase A / 2-methylisocitrate dehydratase: acnA (DWG14_02118). Then: Isocitrate <=> cis-Aconitate + H2O (R01900, EC 4.2.1.3). Catalysed by aconitate hydratase A / 2-methylisocitrate dehydratase: acnA. Alternatively: Citrate <=> Isocitrate (R01324, EC 4.2.1.3). Catalysed by aconitate hydratase A / 2-methylisocitrate dehydratase: acnA.
(3) Isocitrate => 2-Oxoglutarate. Isocitrate + NADP+ <=> Oxalosuccinate + NADPH + H+ (R01899, EC 1.1.1.42). Catalysed by isocitrate dehydrogenase: icd (DWG14_01232). Then: Oxalosuccinate <=> 2-Oxoglutarate + CO2 (R00268, EC 1.1.1.42). Catalysed by isocitrate dehydrogenase: icd. Alternatively: Isocitrate + NADP+ <=> 2-Oxoglutarate + CO2 + NADPH + H+ (R00267, EC 1.1.1.42). Catalysed by isocitrate dehydrogenase: icd.

Reaction sequence 3
(1) L-Glutamate => N-Acetyl-L-glutamate. Acetyl-CoA + L-Glutamate <=> CoA + N-Acetyl-L-glutamate (R00259, EC 2.3.1.1). Catalysed by amino-acid N-acetyltransferase: argA_2 (DWG14_03755); glutamate N-acetyltransferase / amino-acid N-acetyltransferase: argJ (DWG14_06902); N-acetylglutamate synthase: mshD_5 (DWG14_03018).
(2) N-Acetyl-L-glutamate => N-Acetyl-L-glutamate 5-phosphate. ATP + N-Acetyl-L-glutamate <=> ADP + N-Acetyl-L-glutamate 5-phosphate (R02649, EC 2.7.2.8). Catalysed by acetylglutamate kinase: argB (DWG14_06903).
(3) N-Acetyl-L-glutamate 5-phosphate => N-Acetyl-L-glutamate 5-semialdehyde. N-Acetyl-L-glutamate 5-semialdehyde + Orthophosphate + NADP+ <=> N-Acetyl-L-glutamate 5-phosphate + NADPH + H+ (R03443, EC 1.2.1.38). Catalysed by N-acetyl-gamma-glutamyl-phosphate reductase: argC (DWG14_06901).
(4) N-Acetyl-L-glutamate 5-semialdehyde => N-Acetylornithine. N-Acetylornithine + 2-Oxoglutarate <=> N-Acetyl-L-glutamate 5-semialdehyde + L-Glutamate (R02283, EC 2.6.1.11). Catalysed by acetylornithine/N-succinyldiaminopimelate aminotransferase: argD (DWG14_06904).
(5) N-Acetylornithine => L-Ornithine. N-Acetylornithine + H2O <=> Acetate + L-Ornithine (R00669, EC 3.5.1.16). Catalysed by acetylornithine deacetylase: ylmB_2 (DWG14_08340). Alternatively: N-Acetylornithine + L-Glutamate <=> L-Ornithine + N-Acetyl-L-glutamate (R02282, EC 2.3.1.35). Catalysed by glutamate N-acetyltransferase / amino-acid N-acetyltransferase: argJ.

Reaction sequence 4
(1) 3-Methyl-2-oxobutanoic acid + Acetyl-CoA => alpha-Isopropylmalate. alpha-Isopropylmalate + CoA <=> Acetyl-CoA + 3-Methyl-2-oxobutanoic acid + H2O (R01213, EC 2.3.3.13). Catalysed by 2-isopropylmalate synthase: cimA (DWG14_02537), leuA_1 (DWG14_02678), leuA_2 (DWG14_05661).
(2) alpha-Isopropylmalate => (2R,3S)-3-Isopropylmalate. alpha-Isopropylmalate <=> 2-Isopropylmaleate + H2O (R03968, EC 4.2.1.33). Catalysed by 3-isopropylmalate/(R)-2-methylmalate dehydratase large subunit: leuC (DWG14_02505); 3-isopropylmalate/(R)-2-methylmalate dehydratase small subunit: leuD (DWG14_02504). Then: (2R,3S)-3-Isopropylmalate <=> 2-Isopropylmaleate + H2O (R04001, EC 4.2.1.33). Catalysed by 3-isopropylmalate/(R)-2-methylmalate dehydratase large subunit: leuC; 3-isopropylmalate/(R)-2-methylmalate dehydratase small subunit: leuD.
(3) (2R,3S)-3-Isopropylmalate => 4-Methyl-2-oxopentanoate. (2R,3S)-3-Isopropylmalate + NAD+ <=> (2S)-2-Isopropyl-3-oxosuccinate + NADH + H+ (R04426, EC 1.1.1.85). Catalysed by 3-isopropylmalate dehydrogenase: leuB (DWG14_02544). Then: 4-Methyl-2-oxopentanoate + CO2 <=> (2S)-2-Isopropyl-3-oxosuccinate (R01652). Non-enzymatic.

Reaction sequence 5
(1) L-Aspartate => 4-Phospho-L-aspartate. ATP + L-Aspartate <=> ADP + 4-Phospho-L-aspartate (R00480, EC 2.7.2.4). Catalysed by aspartate kinase: ask (DWG14_03911).
(2) 4-Phospho-L-aspartate => L-Aspartate 4-semialdehyde. L-Aspartate 4-semialdehyde + Orthophosphate + NADP+ <=> 4-Phospho-L-aspartate + NADPH + H+ (R02291, EC 1.2.1.11). Catalysed by aspartate-semialdehyde dehydrogenase: asd_1 (DWG14_03910), asd_2 (DWG14_05483).
(3) L-Aspartate 4-semialdehyde => L-2,4-Diaminobutanoate. L-Glutamate + L-Aspartate 4-semialdehyde <=> 2-Oxoglutarate + L-2,4-Diaminobutanoate (R06977, EC 2.6.1.76). Catalysed by diaminobutyrate-2-oxoglutarate transaminase: dat (DWG14_02243), ectB (DWG14_06537).
(4) L-2,4-Diaminobutanoate => N(gamma)-Acetyldiaminobutyrate. L-2,4-Diaminobutanoate + Acetyl-CoA <=> N(gamma)-Acetyldiaminobutyrate + CoA (R06978, EC 2.3.1.178). Catalysed by L-2,4-diaminobutyric acid acetyltransferase: ectA (DWG14_06538).
(5) N(gamma)-Acetyldiaminobutyrate => Ectoine. N(gamma)-Acetyldiaminobutyrate <=> H2O + Ectoine (R06979, EC 4.2.1.108). Catalysed by L-ectoine synthase: ectC (DWG14_06536).

Reaction sequence 6 (genes listed for only part of it)
(1) Pyruvate => (R)-2-Methylmalate. Reaction R07399. No gene is listed for this step.
(2) (R)-2-Methylmalate => 2-Methylmaleate. (R)-2-Methylmalate <=> 2-Methylmaleate + H2O (R03896, EC 4.2.1.35). Catalysed by 3-isopropylmalate/(R)-2-methylmalate dehydratase large subunit: leuC; 3-isopropylmalate/(R)-2-methylmalate dehydratase small subunit: leuD.
(3) 2-Methylmaleate => D-erythro-3-Methylmalate. 2-Methylmaleate + H2O <=> D-erythro-3-Methylmalate (R03898, EC 4.2.1.35). Catalysed by 3-isopropylmalate/(R)-2-methylmalate dehydratase large subunit: leuC; 3-isopropylmalate/(R)-2-methylmalate dehydratase small subunit: leuD.
(4) D-erythro-3-Methylmalate => 2-Oxobutanoate. 2-Oxobutanoate + CO2 + NADH + H+ <=> D-erythro-3-Methylmalate + NAD+ (R00994, EC 1.1.1.85). Catalysed by 3-isopropylmalate dehydrogenase: leuB.

Further reactions
- 2-Oxoglutarate <=> L-Glutamate. L-Alanine + 2-Oxoglutarate <=> Pyruvate + L-Glutamate (R00258, EC 2.6.1.2). Catalysed by alanine-synthesizing transaminase: alaA_1 (DWG14_01821), alaA_2 (DWG14_03122).
- Links 2-Oxoglutarate + L-Phenylalanine and L-Glutamate + Phenylpyruvate. L-Phenylalanine + 2-Oxoglutarate <=> Phenylpyruvate + L-Glutamate (R00694, EC 2.6.1.1). Catalysed by aspartate aminotransferase: DWG14_03482.
- Links 2-Oxoglutarate + L-Tyrosine and L-Glutamate + 3-(4-Hydroxyphenyl)pyruvate. L-Tyrosine + 2-Oxoglutarate <=> 3-(4-Hydroxyphenyl)pyruvate + L-Glutamate (R00734, EC 2.6.1.1). Catalysed by aspartate aminotransferase: DWG14_03482.
- 2-Oxoglutarate => Succinyl-CoA. 2 Reduced ferredoxin + Succinyl-CoA + CO2 + 2 H+ <=> 2 Oxidized ferredoxin + 2-Oxoglutarate + CoA (R01197, EC 1.2.7.11, 1.2.7.3). Catalysed by 2-oxoglutarate/2-oxoacid ferredoxin oxidoreductase subunit alpha: korA (DWG14_03516); 2-oxoglutarate/2-oxoacid ferredoxin oxidoreductase subunit beta: korB (DWG14_03517).
- 2-Oxoglutarate => Succinyl-CoA. 2-Oxoglutarate + CoA + NAD+ <=> Succinyl-CoA + CO2 + NADH + H+ (R08549, EC 1.2.1.105). Catalysed by dihydrolipoyl dehydrogenase: pdhD (DWG14_06149); multifunctional 2-oxoglutarate metabolism enzyme: kgd (DWG14_02860).
- 2-Oxoadipate => Glutaryl-CoA. 2-Oxoadipate + CoA + NAD+ <=> Glutaryl-CoA + CO2 + NADH + H+ (R01933, EC 1.2.1.-). Catalysed by dihydrolipoyl dehydrogenase: pdhD.
- 2-Oxoadipate <=> L-2-Aminoadipate. L-2-Aminoadipate + 2-Oxoglutarate <=> 2-Oxoadipate + L-Glutamate (R01939, EC 2.6.1.39). Catalysed by 2-aminoadipate transaminase: lysN_1 (DWG14_03695).
- Pyruvate => Acetyl-CoA. Pyruvate + CoA + NAD+ <=> Acetyl-CoA + CO2 + NADH + H+ (R00209, EC 1.2.1.104). Catalysed by pyruvate dehydrogenase E1 component: aceE_1 (DWG14_05911), aceE_2 (DWG14_06145); dihydrolipoyl dehydrogenase: pdhD; pyruvate dehydrogenase E2 component (dihydrolipoyllysine-residue acetyltransferase): pdhC_1 (DWG14_00448), dlaT (DWG14_06148).
- Pyruvate => Acetyl-CoA. 2 Reduced ferredoxin + Acetyl-CoA + CO2 + 2 H+ <=> 2 Oxidized ferredoxin + Pyruvate + CoA (R01196, EC 1.2.7.11). Catalysed by 2-oxoglutarate/2-oxoacid ferredoxin oxidoreductase subunit alpha: korA; 2-oxoglutarate/2-oxoacid ferredoxin oxidoreductase subunit beta: korB.
- 3-Methyl-2-oxobutanoic acid => 2-Methylpropanoyl-CoA. 3-Methyl-2-oxobutanoic acid + CoA + NAD+ <=> 2-Methylpropanoyl-CoA + CO2 + NADH + H+ (R01210, EC 1.2.1.25). Catalysed by 2-oxoisovalerate dehydrogenase E1 component subunit alpha: bkdA_1 (DWG14_04190), bkdA_2 (DWG14_04203); 2-oxoisovalerate dehydrogenase E1 component subunit beta: bkdB_1 (DWG14_04189), bkdB_2 (DWG14_04202); dihydrolipoyl dehydrogenase: pdhD; 2-oxoisovalerate dehydrogenase E2 component (dihydrolipoyl transacylase): pdhC_2 (DWG14_04188), bkdC (DWG14_04201).
- 2-Oxobutanoate <=> (S)-2-Aminobutanoate. (S)-2-Aminobutanoate + 2-Oxoglutarate <=> 2-Oxobutanoate + L-Glutamate (R10991, EC 2.6.1.42). Catalysed by branched-chain amino acid aminotransferase: ilvE_1, ilvE_2.
- (S)-3-Methyl-2-oxopentanoic acid => (S)-2-Methylbutanoyl-CoA. (S)-3-Methyl-2-oxopentanoic acid + CoA + NAD+ <=> (S)-2-Methylbutanoyl-CoA + CO2 + NADH + H+ (R03171, EC 1.2.1.25). Catalysed by 2-oxoisovalerate dehydrogenase E1 component subunit alpha: bkdA_1, bkdA_2; 2-oxoisovalerate dehydrogenase E1 component subunit beta: bkdB_1, bkdB_2; dihydrolipoyl dehydrogenase: pdhD; 2-oxoisovalerate dehydrogenase E2 component (dihydrolipoyl transacylase): pdhC_2, bkdC.
- Oxaloacetate <=> L-Aspartate. L-Aspartate + 2-Oxoglutarate <=> Oxaloacetate + L-Glutamate (R00355, EC 2.6.1.1). Catalysed by aspartate aminotransferase: DWG14_03482.
- alpha-Isopropylmalate => (2R,3S)-3-Isopropylmalate. (2R,3S)-3-Isopropylmalate <=> alpha-Isopropylmalate (R10170, EC 4.2.1.33). Catalysed by 3-isopropylmalate/(R)-2-methylmalate dehydratase large subunit: leuC; 3-isopropylmalate/(R)-2-methylmalate dehydratase small subunit: leuD.
- (2R,3S)-3-Isopropylmalate => 4-Methyl-2-oxopentanoate. (2R,3S)-3-Isopropylmalate + NAD+ <=> 4-Methyl-2-oxopentanoate + CO2 + NADH + H+ (R10052, EC 1.1.1.85). Catalysed by 3-isopropylmalate dehydrogenase: leuB.
- 4-Methyl-2-oxopentanoate <=> L-Leucine. L-Leucine + 2-Oxoglutarate <=> 4-Methyl-2-oxopentanoate + L-Glutamate (R01090, EC 2.6.1.42). Catalysed by branched-chain amino acid aminotransferase: ilvE_1, ilvE_2.
- 4-Methyl-2-oxopentanoate => 3-Methylbutanoyl-CoA. 4-Methyl-2-oxopentanoate + CoA + NAD+ <=> 3-Methylbutanoyl-CoA + CO2 + NADH + H+ (R01651, EC 1.2.1.25). Catalysed by 2-oxoisovalerate dehydrogenase E1 component subunit alpha: bkdA_1, bkdA_2; 2-oxoisovalerate dehydrogenase E1 component subunit beta: bkdB_1, bkdB_2; dihydrolipoyl dehydrogenase: pdhD; 2-oxoisovalerate dehydrogenase E2 component (dihydrolipoyl transacylase): pdhC_2, bkdC.
- L-Alanine <=> Pyruvate. L-Alanine + Glyoxylate <=> Pyruvate + Glycine (R00369, EC 2.6.1.-). Catalysed by 2-aminoadipate transaminase: lysN_1.
- 2-(2'-Methylthio)ethylmalic acid <=> 3-(2'-Methylthio)ethylmalic acid (R08620, EC 4.2.1.170). Catalysed by 3-isopropylmalate/(R)-2-methylmalate dehydratase large subunit: leuC.
- Links 2-Oxo-5-methylthiopentanoic acid and Homomethionine. 2-Oxo-5-methylthiopentanoic acid + L-Amino acid <=> Homomethionine + 2-Oxo acid (R08622, EC 2.6.1.-). Catalysed by branched-chain amino acid aminotransferase: ilvE_1, ilvE_2.
- 2-(3'-Methylthio)propylmalic acid <=> 3-(3'-Methylthio)propylmalic acid (R08624, EC 4.2.1.170). Catalysed by 3-isopropylmalate/(R)-2-methylmalate dehydratase large subunit: leuC.
- Links 2-Oxo-6-methylthiohexanoic acid and Dihomomethionine. 2-Oxo-6-methylthiohexanoic acid + L-Amino acid <=> Dihomomethionine + 2-Oxo acid (R08626, EC 2.6.1.-). Catalysed by branched-chain amino acid aminotransferase: ilvE_1, ilvE_2.
- 2-(4'-Methylthio)butylmalic acid <=> 3-(4'-Methylthio)butylmalic acid (R08628, EC 4.2.1.170). Catalysed by 3-isopropylmalate/(R)-2-methylmalate dehydratase large subunit: leuC.
- 2-(5'-Methylthio)pentylmalic acid <=> 3-(5'-Methylthio)pentylmalic acid (R08634, EC 4.2.1.170). Catalysed by 3-isopropylmalate/(R)-2-methylmalate dehydratase large subunit: leuC.
- 2-(6'-Methylthio)hexylmalic acid <=> 3-(6'-Methylthio)hexylmalic acid (R08641, EC 4.2.1.170). Catalysed by 3-isopropylmalate/(R)-2-methylmalate dehydratase large subunit: leuC.
- 2-(7'-Methylthio)heptylmalic acid <=> 3-(7'-Methylthio)heptylmalic acid (R08645, EC 4.2.1.170). Catalysed by 3-isopropylmalate/(R)-2-methylmalate dehydratase large subunit: leuC.

The pathway described above: 2-Oxocarboxylic acid metabolism - Streptomyces griseorubiginosus
KEGG pathway sge01210
Class: Pathway map

Modules complete in this genome
- Valine/isoleucine biosynthesis, pyruvate => valine / 2-oxobutanoate => isoleucine (M00019)
- Ornithine biosynthesis, glutamate => ornithine (M00028)
- Ectoine biosynthesis, aspartate => ectoine (M00033)
- Citrate cycle, first carbon oxidation, oxaloacetate => 2-oxoglutarate (M00010)
- Citrate cycle, second carbon oxidation, 2-oxoglutarate => oxaloacetate (M00011)
- Leucine biosynthesis, 2-oxoisovalerate => 2-oxoisocaproate (M00432)
- Pyruvate oxidation, pyruvate => acetyl-CoA (M00307)
